One subsystem of Bifidobacterium angulatum DSM 20098 (cgj-tang/MAMBO_MCMC_run), a genome-scale metabolic model of Bifidobacterium angulatum DSM 20098 = JCM 7096: 4 reactions and 4 genes.
The model file names no subsystems; reactions are grouped by the subsystem or pathway that their identifiers have in BiGG, VMH, KEGG or MetaCyc, so a group may be only a fragment of its pathway.

- ATP + Ammonium + Undecaprenyl-diphospho-N-acetylmuramoyl-(N-acetylglucosamine)-L-alanyl-D-glutamyl-L-lysyl-D-alanyl-D-alanine -> ADP + proton + hydrogenphosphate + Undecaprenyl-diphospho-N-acetylmuramoyl-(N-acetylglucosamine)-L-alanyl-D-glutaminyl-L-lysyl-D-alanyl-D-alanine in the cytosol. glutamine synthetase (uaaAgld) (EC 6.3.1.2), encoded by 0000000.0.peg.1259 [g224] or 0000000.0.peg.636 [g225].
- UDP-N-acetylmuramoyl-L-alanyl-gamma-D-glutamyl-L-lysyl-D-alanyl-D-alanine + Undecaprenyl phosphate -> Undecaprenyl-diphospho-N-acetylmuramoyl-L-alanyl-gamma-D-glutamyl-L-lysyl-D-alanyl-D-alanine + UMP in the cytosol. phospho-N-acetylmuramoyl-pentapeptide-transferase (gamma-glutamate) (EC 2.7.8.13), encoded by 0000000.0.peg.646 [g334].
- Undecaprenyl-diphospho-N-acetylmuramoyl-L-alanyl-gamma-D-glutamyl-L-lysyl-D-alanyl-D-alanine + UDP-N-acetyl-alpha-D-glucosamine(2-) -> proton + Undecaprenyl-diphospho-N-acetylmuramoyl-(N-acetylglucosamine)-L-alanyl-gamma-D-glutamyl-L-lysyl-D-alanyl-D-alanine + UDP in the cytosol. UDP-N-acetylglucosamine-N-acetylmuramyl-(pentapeptide)pyrophosphoryl-undecaprenol N-acetylglucosamine transferase (EC 2.4.1.227), encoded by 0000000.0.peg.649 [g435].
- ATP + Ammonium + Undecaprenyl-diphospho-N-acetylmuramoyl-(N-acetylglucosamine)-L-alanyl-gamma-D-glutamyl-L-lysyl-D-alanyl-D-alanine -> ADP + proton + hydrogenphosphate + Undecaprenyl-diphospho-N-acetylmuramoyl-(N-acetylglucosamine)-L-alanyl-D-isoglutaminyl-L-lysyl-D-alanyl-D-alanine in the cytosol. glutamine synthetase (uaaGgla) (EC 6.3.1.2), encoded by 0000000.0.peg.1259 [g224] or 0000000.0.peg.636 [g225].

Subsystem: Peptidoglycan Metabolism